One subsystem of agita_genomic (mishakula-group/Dechloromonas_agitata_GSM), a genome-scale metabolic model of an organism or community that the file does not name: 6 reactions and 5 genes.

1. 5-aminolevulinate hydro-lyase (adding 5-aminolevulinate and cyclizing; porphobilinogen-forming), EC 4.2.1.24
   2 5-Aminolevulinate-c0 => 2 H2O-c0 + H+-c0 + Porphobilinogen-c0  (cytosol)
   Genes: NZ_KI912532_1_1547017_1547931

2. porphobilinogen:(4-[2-carboxyethyl]-3-[carboxymethyl]pyrrol-2-yl)methyltransferase (hydrolysing), EC 2.5.1.61, 4.3.1.8
   H2O-c0 + 4 Porphobilinogen-c0 => 4 NH3-c0 + Hydroxymethylbilane-c0  (cytosol)
   Genes: NZ_KI912532_1_1434364_1435263

3. Hydroxymethylbilane hydro-lyase(cyclizing), EC 4.2.1.75
   Hydroxymethylbilane-c0 <=> H2O-c0 + UroporphyrinogenIII-c0  (cytosol)

4. L-glutamate-semialdehyde: NADP+ oxidoreductase(L-glutamyl-tRNA(Glu)-forming), EC 1.2.1.70
   H+-c0 + NADPH-c0 + L-Glutamyl-tRNA-Glu-c0 => NADP-c0 + L-Glutamate1-semialdehyde-c0 + tRNA-Glu-c0  (cytosol)
   Genes: NZ_KI912532_1_1419573_1420796

5. (S)-4-Amino-5-oxopentanoate 4,5-aminomutase, EC 5.4.3.8
   5-Aminolevulinate-c0 <=> L-Glutamate1-semialdehyde-c0  (cytosol)
   Genes: NZ_KI912532_1_1206614_1205367

6. L-glutamate:tRNA(Glu) ligase (AMP-forming), EC 6.1.1.17
   ATP-c0 + L-Glutamate-c0 + tRNA-Glu-c0 => PPi-c0 + H+-c0 + AMP-c0 + L-Glutamyl-tRNA-Glu-c0  (cytosol)
   Genes: NZ_KI912532_1_3193441_3194823

Genes: NZ_KI912532_1_1547017_1547931, NZ_KI912532_1_1434364_1435263, NZ_KI912532_1_1206614_1205367, NZ_KI912532_1_1419573_1420796, NZ_KI912532_1_3193441_3194823

Subsystem: tetrapyrrole biosynthesis I (from glutamate)